Propanoate metabolism in an organism or community that the file does not name
Subsystem of SRR9222438.asm1 (Gibbons-Lab/2021_microbiome_course_data), a genome-scale metabolic model of an organism or community that the file does not name. It holds 3 reactions and 2 genes.
The model file names no subsystems; reactions are grouped by the subsystem or pathway that their identifiers have in BiGG, VMH, KEGG or MetaCyc, so a group may be only a fragment of its pathway.

1. Acetyl-CoA synthase (propionate) (ACS2), EC 6.2.1.17
   ATP + CoA + Propionate (n-C3:0) -> AMP + Propanoyl-CoA + Diphosphate  (cytosol)

2. Propionyl-CoA carboxylase (PPCOAC), EC 6.4.1.3
   ATP + Bicarbonate + Propanoyl-CoA -> ADP + H+ + (S)-Methylmalonyl-CoA + Phosphate  (cytosol)
   Genes: k141_10_1 or (k141_10_1 and k141_27_2)

3. (S)-Methylmalonate semialdehyde:NAD+ oxidoreductase (CoA-propanoylating) (MMTSAO), EC 1.2.1.27
   CoA + (S)-Methylmalonate semialdehyde + NAD+ -> CO2 + NADH + Propanoyl-CoA  (cytosol)

Genes: k141_10_1, k141_27_2